One subsystem of AGORA2 Staphylococcus aureus subsp aureus CIGC345D, a genome-scale metabolic model of Staphylococcus aureus subsp aureus CIGC345D, version 2.01: 5 reactions and 7 genes.

1. Acetoacetyl Coenzyme A:Acetate Coa-Transferase, EC 6.2.1.16
   Acetoacetate + ATP + CoA -> Acetoacetyl-CoA + AMP + Diphosphate  (cytosol)
   Genes: unknown gene and (DH57_RS06905 or DH57_RS08285 or DH57_RS08520)
   Rhea 16120; KEGG R01357; MetaNetX MNXR95136

2. 2-Oxobutanoate formate lyase, EC 2.3.1.54
   2-Oxobutanoate + CoA -> Formate + Propanoyl-CoA  (cytosol)
   Genes: DH57_RS08325
   MetaNetX MNXR3938

3. Phosphate acetyltransferase, EC 2.3.1.8
   phosphate + Propanoyl-CoA -> CoA + Propanoyl phosphate  (cytosol)
   Genes: DH57_RS06840
   MetaNetX MNXR4501

4. Propionate kinase, EC 2.7.2.1
   ADP + Propanoyl phosphate <-> ATP + Propionate  (cytosol)
   Genes: DH57_RS14575
   MetaNetX MNXR4375

5. Acetate Coenzyme A Ligase (ADP-Forming), EC 6.2.1.13
   ATP + CoA + Propionate -> ADP + phosphate + Propanoyl-CoA  (cytosol)
   Genes: DH57_RS14690 and unknown gene
   MetaNetX MNXR95221

Genes: DH57_RS06905, DH57_RS08285, DH57_RS08520, DH57_RS14690, DH57_RS08325, DH57_RS14575, DH57_RS06840

Subsystem: Propanoate metabolism